Phenylobacterium-zucineum (paromita98/RECONSTRUCTION-OF-GENOME-SCALE-METABOLIC-MODEL): reductive TCA cycle II
Organism: Phenylobacterium zucineum
24 reactions and 14 genes.

1. (S)-malate:NAD+ oxidoreductase (rxn00248_c0), EC 1.1.1.37
   NAD + L-Malate <-> H+ + NADH + Oxaloacetate  (cytosol)
   Genes: NC_011144_1_141459_142436
   KEGG R00342; MetaNetX MNXR101439

2. (3S)-citryl-CoA oxaloacetate-lyase (acetyl-CoA-forming) (rxn00259_c0), EC 4.1.3.34
   (3S)-Citryl-CoA <-> H+ + Acetyl-CoA + Oxaloacetate  (cytosol)
   KEGG R00354; MetaNetX MNXR106488

3. pyruvate ferredoxin oxidoreductase (rxn05938_c0), EC 1.2.7.1
   CO2 + H+ + Acetyl-CoA + 2 Reducedferredoxin <-> Pyruvate + CoA + 2 Oxidizedferredoxin  (cytosol)
   Genes: NC_011143_1_150531_147004

4. PDH2 (rxn10951_c0), EC 1.2.7.1, 1.2.7.2
   Pyruvate + 2 H+ + CoA + FMN -> CO2 + Acetyl-CoA + FMNH2  (cytosol)
   Genes: NC_011143_1_150531_147004

5. 2-oxobutanoate:ferredoxin 2-oxidoreductase (CoA-propionylating) (rxn05940_c0), EC 1.2.7.1, 1.2.7.2
   CoA + 2-Oxobutyrate + 2 Oxidizedferredoxin -> CO2 + H+ + Propionyl-CoA + 2 Reducedferredoxin  (cytosol)
   Genes: NC_011143_1_152182_150575

6. 2-oxoglutarate synthase (rxn31312_c0), EC 1.2.7.3, 1.2.7.9
   CO2 + H+ + Succinyl-CoA + 2 Reducedferredoxin <-> 2-Oxoglutarate + CoA + 2 Oxidizedferredoxin  (cytosol)

7. rxn11735 (rxn11735_c0), EC 6.4.1.7
   ATP + 2-Oxoglutarate + H2CO3 -> H+ + ADP + Phosphate + Oxalosuccinate  (cytosol)
   Genes: NC_011144_1_1454632_1456047 or NC_011144_1_2073474_2074805 or NC_011144_1_2931111_2927824 or NC_011144_1_3448368_3449714 or NC_011144_1_3477244_3473972
   KEGG R08201; MetaNetX MNXR111772

8. (S)-malate hydro-lyase (fumarate-forming) (rxn00799_c0), EC 4.2.1.2
   L-Malate <-> H2O + Fumarate  (cytosol)
   Genes: NC_011143_1_83157_81904 or NC_011144_1_864980_863595
   KEGG R01082; MetaNetX MNXR99705

9. fumarate reductase (rxn08527_c0), EC 1.3.5.1
   Fumarate + Menaquinol 8 -> Succinate + Menaquinone 8  (cytosol)
   Genes: NC_011144_1_209080_210864 or NC_011144_1_210980_211666

10. Succinate:CoA ligase (ADP-forming) (rxn00285_c0), EC 6.2.1.5
   ATP + CoA + Succinate <-> ADP + Phosphate + Succinyl-CoA  (cytosol)
   Genes: NC_011144_1_146943_148133 and NC_011144_1_148147_149016
   KEGG R00405; MetaNetX MNXR104635

11. fumarate reductase complex (i.e. FRD, involved in anaerobic respiration, repressed in aerobic respiration) (rxn09272_c0), EC 1.3.5.1
   Succinate + Ubiquinone-8 -> Fumarate + Ubiquinol-8  (cytosol)
   Genes: NC_011144_1_209080_210864 or NC_011144_1_210980_211666

12. fumarate reductase (rxn08528_c0), EC 1.3.5.1
   Fumarate + 2-Demethylmenaquinol 8 -> Succinate + 2-Demethylmenaquinone 8  (cytosol)
   Genes: NC_011144_1_209080_210864 or NC_011144_1_210980_211666

13. Succinic dehydrogenase (rxn09417_c0), EC 1.3.5.1
   Succinate + Ubiquinone-6 -> Fumarate + Ubiquinol-6  (cytosol)
   Genes: NC_011144_1_209080_210864 or NC_011144_1_210980_211666

14. succinate dehydrogenase (menaquinol 7:0 proton) (rxn13706_c0), EC 1.3.5.1
   Fumarate [cytosol] + mql7 [extracellular space] <-> Succinate [cytosol] + Menaquinone 7 [extracellular space]
   Genes: NC_011144_1_209080_210864 or NC_011144_1_210980_211666

15. succinate dehydrogenase (methylmenaquinol 7: 0proton) (rxn13707_c0), EC 1.3.5.1
   Fumarate [cytosol] + methymenaquinol 7 [extracellular space] -> Succinate [cytosol] + methylmenaquinone 7 [extracellular space]
   Genes: NC_011144_1_209080_210864 or NC_011144_1_210980_211666

16. Citrate:CoA ligase (ADP-forming) (rxn00971_c0), EC 6.2.1.18
   H+ + ATP + CoA + Citrate -> ADP + Phosphate + (3S)-Citryl-CoA  (cytosol)
   KEGG R01322; MetaNetX MNXR106924

17. citrate hydroxymutase (rxn00973_c0), EC 4.2.1.3, 4.2.1.4
   Citrate <-> Isocitrate  (cytosol)
   KEGG R01324; MetaNetX MNXR95384

18. isocitrate hydro-lyase (cis-aconitate-forming) (rxn01388_c0), EC 4.2.1.3, 4.2.1.4
   Isocitrate <-> H2O + cis-Aconitate  (cytosol)
   KEGG R01900; MetaNetX MNXR95387

19. citrate hydro-lyase (cis-aconitate-forming) (rxn00974_c0), EC 4.2.1.3, 4.2.1.4
   Citrate <-> H2O + cis-Aconitate  (cytosol)
   KEGG R01325; MetaNetX MNXR95386

20. isocitrate hydro-lyase (cis-aconitate-forming) (rxn15280_c0), EC 4.2.1.3, 4.2.1.4
   D-threo-Isocitric acid <-> H2O + cis-Aconitate  (cytosol)

21. isocitrate hydro-lyase (cis-aconitate-forming) (rxn15281_c0), EC 4.2.1.3, 4.2.1.4
   D-erythro-Isocitric acid <-> H2O + cis-Aconitate  (cytosol)

22. Itaconate:CoA ligase (ADP-forming) (rxn01731_c0), EC 6.2.1.5
   H+ + ATP + CoA + Itaconate <-> ADP + Phosphate + Itaconyl-CoA  (cytosol)
   Genes: NC_011144_1_146943_148133 and NC_011144_1_148147_149016
   KEGG R02404; MetaNetX MNXR100884

23. citrate hydroxymutase (rxn15171_c0), EC 4.2.1.3, 4.2.1.4
   Citrate <-> D-threo-Isocitric acid  (cytosol)

24. citrate hydroxymutase (rxn15172_c0), EC 4.2.1.3, 4.2.1.4
   Citrate <-> D-erythro-Isocitric acid  (cytosol)